Cardiolipin Biosynthesis CL(15:0/a-17:0/a-17:0/i-24:0) (SMP0300744)

Organism: Mus musculus
Category: Metabolite Pathway / Metabolic

Reactions among these elements:
1. Dihydroxyacetone phosphate + NADH => Glycerol 3-phosphate + NAD; enzyme: Glycerol-3-phosphate dehydrogenase [NAD(+)], cytoplasmic (Gpd1)
2. CDP-DG(15:0/15:0) + Glycerol 3-phosphate => PGP(15:0/15:0) + Cytidine monophosphate; enzyme: CDP-diacylglycerol--glycerol-3-phosphate 3-phosphatidyltransferase, mitochondrial

Proteins:
Glycerol-3-phosphate dehydrogenase [NAD(+)], cytoplasmic (Gpd1, P13707); Glycerol-3-phosphate dehydrogenase [NAD(+)], cytoplasmic (Gpd1, Q5DTS5); 1-Acyl-sn-glycerol-3-phosphate acyltransferase epsilon (Agpat5, Q9D1E8); 1-acyl-sn-glycerol-3-phosphate acyltransferase epsilon (Agpat5, Q8CGN6); Phosphatidate cytidylyltransferase 2 (Cds2, Q99L43); Phosphatidate cytidylyltransferase 2 (Cds2, Q6NSU1); CDP-diacylglycerol--glycerol-3-phosphate 3-phosphatidyltransferase, mitochondrial (Pgs1, Q8BHF7); CDP-diacylglycerol--glycerol-3-phosphate 3-phosphatidyltransferase, mitochondrial (Pgs1, Q8R4R7); Phosphatidylglycerophosphatase and protein-tyrosine phosphatase 1 (Ptpmt1, Q66GT5); Phosphatidylglycerophosphatase and protein-tyrosine phosphatase 1 (Ptpmt1, Q9D622); Glycerol-3-phosphate acyltransferase; Cardiolipin synthase

Genes in the diagram:
Gpam, Crls1

Metabolites:
CDP-DG(15:0/15:0); Coenzyme A; Cytidine monophosphate; Cytidine triphosphate; Dihydroxyacetone phosphate; Glycerol 3-phosphate; Hydrogen Ion; LysoPA(15:0/0:0); NAD; NADH; Oleoyl-CoA; PA(15:0/15:0); PG(16:0/16:0); PGP(15:0/15:0); Phosphate; Pyrophosphate; Tetradecanoyl-CoA ; Water

Summary:
Cardiolipin (CL) is an important component of the inner mitochondrial membrane where it constitutes about 20% of the total lipid composition. It is essential for the optimal function of numerous enzymes that are involved in mitochondrial energy metabolism (Wikipedia). Cardiolipin biosynthesis occurs mainly in the mitochondria, but there also exists an alternative synthesis route for CDP-diacylglycerol that takes place in the endoplasmic reticulum. This second route may supplement this pathway. All membrane-localized enzymes are coloured dark green in the image. First, dihydroxyacetone phosphate (or glycerone phosphate) from glycolysis is used by the cytosolic enzyme glycerol-3-phosphate dehydrogenase [NAD(+)] to synthesize sn-glycerol 3-phosphate. Second, the mitochondrial outer membrane enzyme glycerol-3-phosphate acyltransferase esterifies an acyl-group to the sn-1 position of sn-glycerol 3-phosphate to form 1-acyl-sn-glycerol 3-phosphate (lysophosphatidic acid or LPA). Third, the enzyme 1-acyl-sn-glycerol-3-phosphate acyltransferase converts LPA into phosphatidic acid (PA or 1,2-diacyl-sn-glycerol 3-phosphate) by esterifying an acyl-group to the sn-2 position of the glycerol backbone. PA is then transferred to the inner mitochondrial membrane to continue cardiolipin synthesis. Fourth, magnesium-dependent phosphatidate cytidylyltransferase catalyzes the conversion of PA into CDP-diacylglycerol. Fifth, CDP-diacylglycerol--glycerol-3-phosphate 3-phosphatidyltransferase synthesizes phosphatidylglycerophosphate (PGP). Sixth, phosphatidylglycerophosphatase and protein-tyrosine phosphatase dephosphorylates PGP to form phosphatidylglycerol (PG). Last, cardiolipin synthase catalyzes the synthesis of cardiolipin by transferring a phosphatidyl group from a second CDP-diacylglycerol to PG. It requires a divalent metal cation cofactor.

References:
PMID 3027100, PMID 3755721, PMID 3015943, PMID 1721057, PMID 16682971, PMID 16141072